One subsystem of 1304.1551 (emmamglass/ProbioticsAndWomensHealth), a genome-scale metabolic model of Streptococcus salivarius: 8 reactions and 2 genes.
The model file names no subsystems; reactions are grouped by the subsystem or pathway that their identifiers have in BiGG, VMH, KEGG or MetaCyc, so a group may be only a fragment of its pathway.
The model names genes by KEGG entries, such as dex:HWD60_13890. These are probably homologs, not this organism's own genes.

1. Enoyl-Coa Hydratase (C8:0), EC 4.2.1.17, 4.2.1.74
   (S)-Hydroxyoctanoyl-CoA <-> (2E)-Octenoyl-CoA + H2O  (cytosol)
   Genes: dex:HWD60_13890

2. Enoyl-Coa Hydratase (C6:0), EC 4.2.1.-, 4.2.1.17, 4.2.1.74
   (S)-Hydroxyhexanoyl-CoA <-> (2E)-Hexenoyl-CoA + H2O  (cytosol)
   Genes: dex:HWD60_13890

3. Enoyl-Coa Hydratase (C14:0), EC 4.2.1.17, 4.2.1.74
   (S)-3-Hydroxytetradecanoyl-CoA <-> (2E)-Tetradecenoyl-CoA + H2O  (cytosol)
   Genes: dex:HWD60_13890

4. Enoyl-Coa Hydratase (C12:0), EC 4.2.1.17, 4.2.1.74
   (S)-3-Hydroxydodecanoyl-CoA <-> (2E)-Dodecenoyl-CoA + H2O  (cytosol)
   Genes: dex:HWD60_13890

5. Enoyl-Coa Hydratase (C10:0), EC 4.2.1.17, 4.2.1.74
   (S)-Hydroxydecanoyl-CoA <-> (2E)-Decenoyl-CoA + H2O  (cytosol)
   Genes: dex:HWD60_13890

6. (3S)-3-Hydroxyacyl-CoA hydro-lyase, EC 4.2.1.-, 4.2.1.134, 4.2.1.17
   (S)-3-Hydroxyacyl-CoA <-> trans-2-Enoyl-CoA + H2O  (cytosol)
   Genes: dex:HWD60_13890

7. Enoyl-Coa Hydratase (C16:0), EC 4.2.1.17, 4.2.1.74
   (S)-3-Hydroxyhexadecanoyl-CoA <-> (2E)-Hexadecenoyl-CoA + H2O  (cytosol)
   Genes: dex:HWD60_13890

8. Palmitoyl-Coa Deacylase, EC 3.1.2.2, 3.1.2.22
   Palmitoyl-CoA + H2O -> Palmitate + CoA + H+  (cytosol)
   Genes: rst:ATY39_10555

Subsystem: Fatty acid elongation